AGORA 1.03 Leuconostoc lactis KACC 91922: Purine catabolism
Organism: Leuconostoc lactis KACC 91922
4 reactions and 7 genes.

reaction | equation | compartment | EC | gene rule | PMID
5aizc decarboxylase | 5-amino-1-(5-phospho-D-ribosyl)imidazole-4-carboxylate + H+ => 5-amino-1-(5-phospho-D-ribosyl)imidazole + CO2 | cytosol | - | (g.241841.CDS.20 and g.241841.CDS.880) or g.241841.CDS.20 or g.241841.CDS.880 | -
adenosine hydrolase | Adenosine + H2O => Adenine + D-ribose | cytosol | 3.2.2.1, 3.2.2.7, 3.2.2.8 | g.241841.CDS.1273 or g.241841.CDS.1155 | -
5-Nucleotidase (IMP) | H2O + IMP => Inosine + phosphate | cytosol | 3.1.3.5, 3.1.3.99 | - | -
Xanthine phosphoribosyltransferase, reversible | Diphosphate + Xanthosine 5-phosphate <=> 5-Phospho-alpha-D-ribose 1-diphosphate + Xanthine | cytosol | - | (g.241841.CDS.139 or g.241841.CDS.821) or g.241841.CDS.1120 | -

Genes: g.241841.CDS.20, g.241841.CDS.880, g.241841.CDS.1273, g.241841.CDS.1155, g.241841.CDS.139, g.241841.CDS.821, g.241841.CDS.1120